Starch and sucrose metabolism in Fusobacterium nucleatum subsp. nucleatum ChDC F316
Subsystem of 1307428.4 (emmamglass/Bacterial_Pathogens_GENRE_Database), a genome-scale metabolic model of Fusobacterium nucleatum subsp. nucleatum ChDC F316. It holds 9 reactions and 8 genes.
The model file names no subsystems; reactions are grouped by the subsystem or pathway that their identifiers have in BiGG, VMH, KEGG or MetaCyc, so a group may be only a fragment of its pathway.
Gene identifiers with a prefix, such as fnu:FN0915, appear to be sequence matches in KEGG and can belong to other species.

- Maltose + Protein N-pros-phosphohistidine <-> maltose-6-phosphate + Protein histidine in the cytosol. Protein-N(pai)-phosphohistidine:sugar N(pai)-phosphotransferase (EC 2.7.1.69), encoded by fnu:FN0915.
- TRHL + Protein N-pros-phosphohistidine <-> Trehalose 6-phosphate + Protein histidine in the cytosol. rxn11965 (EC 2.7.1.69), encoded by fnu:FN0915.
- ATP + Glucose-1-phosphate -> PPi + ADPglucose in the cytosol. Adenosine Diphosphate Glucose Pyrophosphorylase (EC 2.7.7.27), encoded by fnu:FN0854 or fnu:FN0855.
- H2O -> beta-D-Xylose in the cytosol. D-xylose xylohydrolase (EC 3.2.1.37), encoded by pms:KNP414_01380.
- Maltose <-> D-Glucose + Amylose in the cytosol. Glycoside Hydrolase Family 77 Protein, Located In Cytosol (EC 2.4.1.25), encoded by fnu:FN0858.
- Glucose-1-phosphate + Amylose <-> Phosphate + Starch in the cytosol. 1,4-alpha-D-Glucan:orthophosphate alpha-D-glucosyltransferase (EC 2.4.1.1), encoded by fnu:FN0858 or fnu:FN0857.
- H2O + Starch <-> TRHL in the cytosol. R09995, encoded by fnu:FN0799.
- 6-Phosphosucrose + H2O <-> D-glucose-6-phosphate + D-Fructose in the cytosol. Beta-Fructofuranosidase (EC 3.2.1.26), encoded by fhw:RN87_09490.
- Sucrose + H2O <-> FRUCTOSE + ALPHA-D-GLUCOSE in the cytosol. R06088 (EC 3.2.1.20, 3.2.1.26, 3.2.1.48), encoded by fhw:RN87_09490.